AGORA 1.03 Lactobacillus acidophilus NCFM: Thiamine metabolism
Organism: Lactobacillus acidophilus NCFM
11 reactions and 3 genes.

- 5-amino-1-(5-phospho-D-ribosyl)imidazole + H2O → 4-Amino-5-hydroxymethyl-2-methylpyrimidine + glycolaldehyde + 0.5 O2 + phosphate in the cytosol. 4-amino-5-hydroxymethyl-2-methylpyrimidine synthetase, no gene assigned.
- 4-Amino-5-hydroxymethyl-2-methylpyrimidine + ATP → 4-Amino-2-methyl-5-phosphomethylpyrimidine + ADP + H+ in the cytosol. hydroxymethylpyrimidine kinase (ATP) (EC 2.7.1.49), no gene assigned.
- 4-Amino-2-methyl-5-phosphomethylpyrimidine + ATP → 2-Methyl-4-amino-5-hydroxymethylpyrimidine diphosphate + ADP in the cytosol. phosphomethylpyrimidine kinase (EC 2.7.4.7), no gene assigned.
- 2-Methyl-4-amino-5-hydroxymethylpyrimidine diphosphate + 4-Methyl-5-(2-phosphoethyl)-thiazole + H+ → Diphosphate + Thiamin monophosphate in the cytosol. thiamine-phosphate diphosphorylase (EC 2.5.1.3), no gene assigned.
- ATP + Thiamin monophosphate → ADP + Thiamine diphosphate in the cytosol. thiamine-phosphate kinase (EC 2.7.4.16), no gene assigned.
- 5-amino-1-(5-phospho-D-ribosyl)imidazole + H2O + NAD+ → 4-Amino-2-methyl-5-phosphomethylpyrimidine + 2 Formate + 3 H+ + NADH in the cytosol. 4-amino-2-methyl-5-phosphomethylpyrimidine synthetase, no gene assigned.
- ATP + L-cysteine + 1-deoxy-D-xylulose 5-phosphate + L-tyrosine → 4-Hydroxy-benzyl alcohol + 4-Methyl-5-(2-phosphoethyl)-thiazole + L-alanine + AMP + CO2 + H2O + H+ + Diphosphate in the cytosol. thiazole phosphate synthesis, encoded by 272621.20.peg.764 or 272621.20.peg.1135.
- ATP + Thiamin → AMP + H+ + Thiamine diphosphate in the cytosol. Thiamin Pyrophosphokinase (Ec 2.7.6.2), encoded by 272621.20.peg.1264.
- ATP + Thiamin → ADP + H+ + Thiamin monophosphate in the cytosol. thiamine kinase (EC 2.7.1.89), no gene assigned.
- H2O + Thiamin → 4-Amino-5-hydroxymethyl-2-methylpyrimidine + 4-Methyl-5-(2-hydroxyethyl)-thiazole + H+ in the cytosol. thiaminase (EC 3.5.99.2), no gene assigned.
- 4-Methyl-5-(2-hydroxyethyl)-thiazole + ATP → 4-Methyl-5-(2-phosphoethyl)-thiazole + ADP + H+ in the cytosol. hydroxyethylthiazole kinase (EC 2.7.1.50), no gene assigned.

Genes: 272621.20.peg.764, 272621.20.peg.1135, 272621.20.peg.1264